Pathway: Inositol phosphate metabolism - Corynebacterium diphtheriae HC02
KEGG pathway cde00562
Organism: Corynebacterium diphtheriae HC02 (Prokaryotes > Bacteria > Actinomycetota > Corynebacterium)
Projected from a reference pathway through KEGG orthologs, so not all of it need apply to this organism.
Class: Metabolism > Carbohydrate metabolism

## Reactions
  1D-myo-Inositol 3-phosphate => myo-Inositol. 1D-myo-Inositol 3-phosphate + H2O <=> myo-Inositol + Orthophosphate (R01187, EC 3.1.3.25). Catalysed by myo-inositol-1(or 4)-monophosphatase: suhB (CDHC02_1304), impA (CDHC02_1446).
  Inositol 1-phosphate => myo-Inositol. Inositol 1-phosphate + H2O <=> myo-Inositol + Orthophosphate (R01185, EC 3.1.3.25). Catalysed by myo-inositol-1(or 4)-monophosphatase: suhB, impA.
  Glycerone phosphate => D-Glyceraldehyde 3-phosphate. D-Glyceraldehyde 3-phosphate <=> Glycerone phosphate (R01015, EC 5.3.1.1). Catalysed by triosephosphate isomerase (TIM): tpi (CDHC02_1214).
  1D-myo-Inositol 3-phosphate => 1-Phosphatidyl-1D-myo-inositol 3-phosphate. 1D-myo-Inositol 3-phosphate + CDP-diacylglycerol <=> 1-Phosphatidyl-1D-myo-inositol 3-phosphate + CMP (R13328, EC 2.7.8.-). Catalysed by phosphatidylinositol phosphate synthase: pgsA1 (CDHC02_1287).
  myo-Inositol 4-phosphate => myo-Inositol. myo-Inositol 4-phosphate + H2O <=> myo-Inositol + Orthophosphate (R01186, EC 3.1.3.25). Catalysed by myo-inositol-1(or 4)-monophosphatase: suhB, impA.
  D-Glucose 6-phosphate <=> 1D-myo-Inositol 3-phosphate (R07324, EC 5.5.1.4). Catalysed by myo-inositol-1-phosphate synthase: CDHC02_0119.
